Threonine and Lysine Metabolism in Escherichia coli str. K-12 substr. MG1655
Subsystem of iDJ1518 (MetaSys-LISBP/ethanolamine_metabolism), a genome-scale metabolic model of Escherichia coli str. K-12 substr. MG1655. It holds 20 reactions and 26 genes.
The model file names no subsystems; reactions are grouped by the subsystem or pathway that their identifiers have in BiGG, VMH, KEGG or MetaCyc, so a group may be only a fragment of its pathway.

- L-Aspartate + ATP ⇌ 4-Phospho-L-aspartate + ADP in the cytosol. Aspartate kinase (EC 2.7.2.4), encoded by thrA or metL or lysC.
- L-Aspartate 4-semialdehyde + NADP+ + Phosphate ⇌ 4-Phospho-L-aspartate + H+ + NADPH in the cytosol. Aspartate-semialdehyde dehydrogenase (EC 1.2.1.11), encoded by asd.
- L-Allo-threonine + NADP+ ⇌ L-2-Amino-3-oxobutanoate + H+ + NADPH in the cytosol. L-allo-threonine dehydrogenase (EC 1.1.1.381), encoded by ydfG.
- L-2-Amino-3-oxobutanoate + H+ → Aminoacetone + CO2 in the cytosol. L-2-amino-3-oxobutanoate decarboxylation (spontaneous) (EC 1.1.1.381), spontaneous (no gene).
- Aminoacetone + H+ + NADH ⇌ 1-Aminopropan-2-ol + NAD+ in the cytosol. Aminopropanol dehydrogenase reversible (EC 1.1.1.75, 2.3.1.37), encoded by gldA.
- L-Homoserine + NADP+ ⇌ L-Aspartate 4-semialdehyde + H+ + NADPH in the cytosol. Homoserine dehydrogenase (NADPH) (EC 1.1.1.3), encoded by metL or thrA.
- L-Aspartate 4-semialdehyde + Pyruvate → 2,3-Dihydrodipicolinate + 2 H2O + H+ in the cytosol. Dihydrodipicolinate synthase, encoded by dapA.
- 2,3-Dihydrodipicolinate + H+ + NADPH → NADP+ + 2,3,4,5-Tetrahydrodipicolinate in the cytosol. Dihydrodipicolinate reductase (NADPH) (EC 1.3.1.26), encoded by dapB.
- H2O + Succinyl-CoA + 2,3,4,5-Tetrahydrodipicolinate → CoA + N-Succinyl-2-L-amino-6-oxoheptanedioate in the cytosol. Tetrahydrodipicolinate succinylase (EC 2.3.1.117), encoded by dapD.
- 2-Oxoglutarate + N-Succinyl-LL-2,6-diaminoheptanedioate ⇌ L-Glutamate + N-Succinyl-2-L-amino-6-oxoheptanedioate in the cytosol. Succinyldiaminopimelate transaminase (EC 2.6.1.17), encoded by argD or puuE or astC or gabT or serC.
- ATP + L-Homoserine → ADP + H+ + O-Phospho-L-homoserine in the cytosol. Homoserine kinase (EC 2.7.1.39), encoded by thrB.
- H2O + O-Phospho-L-homoserine → Phosphate + L-Threonine in the cytosol. Threonine synthase (EC 4.2.3.1), encoded by thrC.
- L-Threonine → Acetaldehyde + Glycine in the cytosol. Threonine aldolase (EC 4.1.2.48, 4.1.2.5), encoded by glyA or ltaE.
- H2O + L-Threonine O-3-phosphate → Phosphate + L-Threonine in the periplasm. Phospho-L-threonine phosphatase (periplasmic) (EC 3.1.3), encoded by aphA or phoA.
- H2O + N-Succinyl-LL-2,6-diaminoheptanedioate → LL-2,6-Diaminoheptanedioate + Succinate in the cytosol. Succinyl-diaminopimelate desuccinylase (EC 3.5.1.18), encoded by dapE.
- LL-2,6-Diaminoheptanedioate ⇌ Meso-2,6-Diaminoheptanedioate in the cytosol. Diaminopimelate epimerase (EC 5.1.1.7), encoded by dapF.
- Meso-2,6-Diaminoheptanedioate + H+ → CO2 + L-Lysine in the cytosol. Diaminopimelate decarboxylase (EC 4.1.1.20), encoded by lysA.
- L-Lysine ⇌ (3S)-3,6-Diaminohexanoate in the cytosol. Lysine 2,3-aminomutase (EC 5.4.3.2), encoded by epmB.
- H+ + L-Lysine → 1,5-Diaminopentane + CO2 in the cytosol. Lysine decarboxylase (EC 4.1.1.18), encoded by ldcC or cadA.
- L-Allo-threonine → Acetaldehyde + Glycine in the cytosol. L-allo-Threonine Aldolase, encoded by glyA or ltaE.

Genes: gldA, asd, thrA, metL, lysC, ydfG, lysA, dapF, dapB, dapA, thrB, epmB, ldcC, cadA, aphA, phoA, dapE, argD, puuE, astC, gabT, serC, dapD, glyA, ltaE, thrC